One subsystem of CFT073 (PaulineGHG/aucomana), a genome-scale metabolic model of an organism or community that the file does not name: 4 reactions and 3 genes.

1. NADH pyrophosphatase
   NAD+ + H2O → AMP + β-nicotinamide D-ribonucleotide + 2 H+  (cytosol)
   Genes: c4953

2. Nicotinate-nucleotide adenylyltransferase
   β-nicotinate D-ribonucleotide + ATP + H+ → nicotinate adenine dinucleotide + diphosphate  (cytosol)
   Genes: c0730

3. NH(3)-dependent NAD(+) synthetase
   ATP + L-glutamine + nicotinate adenine dinucleotide + H2O → H+ + L-glutamate + AMP + diphosphate + NAD+  (cytosol)
   Genes: c2139

4. NH(3)-dependent NAD(+) synthetase
   nicotinate adenine dinucleotide + ammonium + ATP → H+ + AMP + diphosphate + NAD+  (cytosol)
   Genes: c2139

Subsystem: NAD salvage pathway II (PNC IV cycle)